One subsystem of SRR9274651.asm1 (Gibbons-Lab/2021_microbiome_course_data), a genome-scale metabolic model of an organism or community that the file does not name: 13 reactions and 12 genes.
The model file names no subsystems; reactions are grouped by the subsystem or pathway that their identifiers have in BiGG, VMH, KEGG or MetaCyc, so a group may be only a fragment of its pathway.

1. 3-sulfino-alanine transaminase (irreversible), EC 2.6.1.1
   3-Sulfino-L-alanine + 2-Oxoglutarate + H+ ⇌ 3-Sulfinopyruvate + L-Glutamate  (cytosol)
   Genes: k141_1_371

2. Alanyl aminopeptidase (cys-gly), EC 3.4.11.1, 3.4.11.2, 3.4.11.23, 3.4.13.-, 3.4.13.18
   Cys Gly + H2O → L-Cysteine + Glycine  (cytosol)
   Genes: k141_10_119 or k141_8_43

3. Cysteine Desulfhydrase, EC 4.4.1.1, 4.4.1.28, 4.4.1.8
   L-Cysteine + H2O → Hydrogen sulfide + Ammonium + Pyruvate  (cytosol)
   Genes: k141_11_170 or k141_11_188 or k141_11_20

4. Cysteine synthase, EC 2.5.1.47, 2.5.1.65
   O-Acetyl-L-serine + Hydrogen sulfide → Acetate + L-Cysteine + H+  (cytosol)
   Genes: k141_11_189 or k141_11_69

5. Cysteine desulfurase
   L-Cysteine ⇌ L-Alanine + Sulfur  (cytosol)
   Genes: k141_12_184

6. Cysteine transaminase, EC 2.6.1.1, 2.6.1.3
   2-Oxoglutarate + L-Cysteine → L-Glutamate + Mercaptopyruvate  (cytosol)
   Genes: k141_10_274 or k141_1_371

7. Cysteine synthase, EC 2.5.1.47, 2.5.1.65
   O-Acetyl-L-serine + Hydrogen sulfide → Acetate + L-Cysteine + H+  (cytosol)
   Genes: k141_11_189

8. ASPA2
   3-Sulfino-L-alanine + 2-Oxoglutarate + H+ → 3-Sulfinopyruvate + L-Glutamate  (cytosol)
   Genes: k141_1_371

9. Phosphoadenylyl-sulfate reductase (thioredoxin), EC 1.8.4.8
   3'-Phosphoadenylyl sulfate + Reduced thioredoxin → 2 H+ + Adenosine 3',5'-bisphosphate + Sulfite + Oxidized thioredoxin  (cytosol)
   Genes: k141_4_11

10. Serine O-acetyltransferase, EC 2.3.1.30
   Acetyl-CoA + L-Serine ⇌ O-Acetyl-L-serine + Coenzyme A  (cytosol)
   Genes: k141_10_75

11. Cysteine synthase  Thiosulfate, EC 2.5.1.47, 2.5.1.49, 4.2.99.8
   O-Acetyl-L-serine + Reduced thioredoxin + Thiosulfate → Acetate + L-Cysteine + H+ + Sulfite + Oxidized thioredoxin  (cytosol)
   Genes: k141_11_189 or k141_11_69

12. O-acetyl-L-serine sulfhydrylase, EC 2.5.1.47
   O-Acetyl-L-serine + Thiosulfate → Acetate + S-Sulfo-L-cysteine  (cytosol)
   Genes: k141_11_170 or k141_11_189

13. S-sulfo-L-cysteine sulfite lyase
   2 Reduced glutathione + S-Sulfo-L-cysteine → L-Cysteine + Oxidized glutathione + H+ + Sulfite  (cytosol)

Genes: k141_1_371, k141_11_189, k141_11_69, k141_10_119, k141_8_43, k141_11_170, k141_11_188, k141_11_20, k141_12_184, k141_10_274, k141_4_11, k141_10_75

Subsystem: Cysteine Metabolism